KBase model GCF_900011245.1: Glycine, serine and threonine metabolism
Organism: Bradyrhizobium sp.
20 reactions and 33 genes.
The model file names no subsystems; reactions are grouped by the subsystem or pathway that their identifiers have in BiGG, VMH, KEGG or MetaCyc, so a group may be only a fragment of its pathway.

1. ATP:L-aspartate 4-phosphotransferase (rxn00337_c0), EC 2.7.2.4
   ATP + L-Aspartate <-> ADP + 4-Phospho-L-aspartate  (cytosol)
   Genes: BN2626_RS02775

2. L-Aspartate-4-semialdehyde:NADP+ oxidoreductase (phosphorylating) (rxn01643_c0), EC 1.2.1.11
   NADPH + H+ + 4-Phospho-L-aspartate -> NADP + Phosphate + L-Aspartate4-semialdehyde  (cytosol)
   Genes: BN2626_RS33190 and BN2626_RS01740

3. L-Homoserine:NAD+ oxidoreductase (rxn01301_c0), EC 1.1.1.3
   NAD + L-Homoserine <-> NADH + H+ + L-Aspartate4-semialdehyde  (cytosol)
   Genes: BN2626_RS15680 and BN2626_RS03385

4. L-Homoserine:NADP+ oxidoreductase (rxn01302_c0), EC 1.1.1.3
   NADP + L-Homoserine <-> NADPH + H+ + L-Aspartate4-semialdehyde  (cytosol)
   Genes: BN2626_RS15680 and BN2626_RS03385

5. ATP:(R)-glycerate 3-phosphotransferase (rxn01102_c0), EC 2.7.1.31
   ATP + Glycerate <-> ADP + H+ + 3-Phosphoglycerate  (cytosol)
   Genes: BN2626_RS20235

6. 3-Phospho-D-glycerate:NAD+ 2-oxidoreductase (rxn01101_c0), EC 1.1.1.95
   NAD + 3-Phosphoglycerate <-> NADH + H+ + 3-Phosphonooxypyruvate  (cytosol)
   Genes: BN2626_RS19070 and BN2626_RS16715 and BN2626_RS33675 and BN2626_RS24855 and BN2626_RS21155 and BN2626_RS30200 and BN2626_RS24085 and BN2626_RS14155 and BN2626_RS23990 and BN2626_RS21635

7. 3-Phosphoserine:2-oxoglutarate aminotransferase (rxn02914_c0), EC 2.6.1.52
   2-Oxoglutarate + phosphoserine <-> L-Glutamate + 3-Phosphonooxypyruvate  (cytosol)
   Genes: BN2626_RS14160

8. glycine:oxygen oxidoreductase (deaminating) (rxn00269_c0), EC 1.4.3.19, 1.4.3.2, 1.4.3.3
   H2O + O2 + Glycine -> NH3 + H2O2 + Glyoxalate  (cytosol)
   Genes: BN2626_RS24260 and BN2626_RS25370

9. D-Glycerate:NADP+ 2-oxidoreductase (rxn01013_c0), EC 1.1.1.79, 1.1.1.81
   NADP + Glycerate <-> NADPH + H+ + Hydroxypyruvate  (cytosol)
   Genes: BN2626_RS00340

10. D-Glycerate:NAD+ 2-oxidoreductase (rxn01011_c0), EC 1.1.1.26, 1.1.1.29, 1.1.1.81
   NAD + Glycerate <-> NADH + H+ + Hydroxypyruvate  (cytosol)
   Genes: BN2626_RS00340

11. ATP:L-homoserine O-phosphotransferase (rxn01300_c0), EC 2.7.1.39
   ATP + L-Homoserine <-> ADP + H+ + O-Phospho-L-homoserine  (cytosol)
   Genes: BN2626_RS16235

12. O-phospho-L-homoserine phosphate-lyase (adding water;L-threonine-forming) (rxn01069_c0), EC 4.2.3.1, 4.2.99.2
   H2O + O-Phospho-L-homoserine -> Phosphate + L-Threonine  (cytosol)
   Genes: BN2626_RS32835 and BN2626_RS19545 and BN2626_RS13440

13. L-threonine ammonia-lyase (2-oxobutanoate-forming) (rxn00737_c0), EC 4.3.1.19
   L-Threonine -> NH3 + 2-Oxobutyrate  (cytosol)
   Genes: BN2626_RS33030

14. O-phospho-L-serine phosphohydrolase (rxn00420_c0), EC 3.1.3.3
   H2O + phosphoserine -> Phosphate + L-Serine  (cytosol)
   Genes: BN2626_RS25105

15. 5,10-Methylenetetrahydrofolate:glycine hydroxymethyltransferase (rxn00692_c0), EC 2.1.2.1
   H2O + Glycine + 5-10-Methylenetetrahydrofolate <-> L-Serine + Tetrahydrofolate  (cytosol)
   Genes: BN2626_RS31740

16. L-serine hydro-lyase [adding 1-C-(indol-3-yl)glycerol 3-phosphate; L-tryptophan and glyceraldehyde-3-phosphate-forming] (rxn01964_c0), EC 4.2.1.20
   L-Serine + Indoleglycerol phosphate -> H2O + L-Tryptophan + Glyceraldehyde3-phosphate  (cytosol)
   Genes: BN2626_RS00455 and BN2626_RS00460

17. S-aminomethyldihydrolipoylprotein:(6S)-tetrahydrofolate aminomethyltransferase (ammonia-forming) (rxn06600_c0), EC 2.1.2.10
   Tetrahydrofolate + S-Aminomethyldihydrolipoylprotein -> NH3 + 5-10-Methylenetetrahydrofolate + Dihydrolipolprotein  (cytosol)
   Genes: BN2626_RS28610 and BN2626_RS28605

18. dihydrolipoylprotein:NAD+ oxidoreductase (rxn06493_c0), EC 1.8.1.4
   NAD + Dihydrolipolprotein <-> NADH + H+ + Lipoylprotein  (cytosol)
   Genes: (BN2626_RS28605 and BN2626_RS28600) or BN2626_RS28605

19. glycine:lipoylprotein oxidoreductase (decarboxylating and acceptor-aminomethylating) (rxn06377_c0), EC 1.4.4.2
   Glycine + H+ + Lipoylprotein -> CO2 + S-Aminomethyldihydrolipoylprotein  (cytosol)
   Genes: BN2626_RS28600

20. Succinyl-CoA:glycine C-succinyl-transferase(decarboxylating) (rxn00599_c0), EC 2.3.1.37
   Glycine + H+ + Succinyl-CoA -> CoA + CO2 + 5-Aminolevulinate  (cytosol)
   Genes: BN2626_RS19625

Genes: BN2626_RS28605, BN2626_RS28600, BN2626_RS02775, BN2626_RS20235, BN2626_RS31740, BN2626_RS24260, BN2626_RS25370, BN2626_RS15680, BN2626_RS03385, BN2626_RS33190, BN2626_RS01740, BN2626_RS33030, BN2626_RS00340, BN2626_RS16235, BN2626_RS25105, BN2626_RS32835, BN2626_RS19545, BN2626_RS13440, BN2626_RS19625, BN2626_RS19070, BN2626_RS16715, BN2626_RS33675, BN2626_RS24855, BN2626_RS21155, BN2626_RS30200, BN2626_RS24085, BN2626_RS14155, BN2626_RS23990, BN2626_RS21635, BN2626_RS28610, BN2626_RS00455, BN2626_RS00460, BN2626_RS14160